One subsystem of Lactobacillus plantarum strain RI-405 (Tjmoutinho/Lactobacillus), a genome-scale metabolic model of Lactiplantibacillus plantarum: 21 reactions and 17 genes.
The model file names no subsystems; reactions are grouped by the subsystem or pathway that their identifiers have in BiGG, VMH, KEGG or MetaCyc, so a group may be only a fragment of its pathway.

1. Creatinine iminohydrolase, EC 3.5.4.1, 3.5.4.21
   H2O + H+ + Creatinine ⇌ NH3 + N-Methylhydantoin  (cytosol)
   Genes: 1590_._363_._peg_._1620

2. 1-Pyrroline-4-hydroxy-2-carboxylate aminohydrolase (decyclizing), EC 3.5.4.22
   NH3 + 2,5-Dioxopentanoate → H2O + H+ + 1-Pyrroline-4-hydroxy-2-carboxylate  (cytosol)
   Genes: 1590_._363_._peg_._1618

3. gamma-glutamyl-gamma aminobutyric acid dehydrogenase, EC 1.2.1.-
   H2O + NADP + gamma-glutamyl-gamma-butyraldehyde → NADPH + 2 H+ + gamma-Glutamyl-GABA  (cytosol)
   Genes: 1590_._363_._peg_._2689

4. N2-Acetyl-L-ornithine:2-oxoglutarate aminotransferase, EC 2.6.1.11
   2-Oxoglutarate + N-Acetylornithine ⇌ L-Glutamate + 2-Acetamido-5-oxopentanoate  (cytosol)
   Genes: 1590_._363_._peg_._2722

5. ATP:L-glutamate 5-phosphotransferase, EC 2.7.2.11
   ATP + L-Glutamate ⇌ ADP + L-Glutamyl 5-phosphate  (cytosol)
   Genes: 1590_._363_._peg_._75

6. L-glutamate-5-semialdehyde:NADP+ 5-oxidoreductase (phosphorylating), EC 1.2.1.41
   NADPH + H+ + L-Glutamyl 5-phosphate → NADP + Phosphate + L-Glutamate5-semialdehyde  (cytosol)
   Genes: 1590_._363_._peg_._76

7. L-glutamate 5-semialdehyde dehydratase (spontaneous)
   L-Glutamate5-semialdehyde → H2O + H+ + 1-Pyrroline-5-carboxylate  (cytosol)

8. L-Proline:NADP+ 5-oxidoreductase, EC 1.5.1.2
   NADP + L-Proline ⇌ NADPH + 2 H+ + 1-Pyrroline-5-carboxylate  (cytosol)
   Genes: 1590_._363_._peg_._452

9. L-Proline:NAD+ 5-oxidoreductase, EC 1.5.1.2
   NAD + L-Proline ⇌ NADH + 2 H+ + 1-Pyrroline-5-carboxylate  (cytosol)
   Genes: 1590_._363_._peg_._452

10. Acetyl-CoA:L-glutamate N-acetyltransferase, EC 2.3.1.1
   Acetyl-CoA + L-Glutamate → CoA + H+ + N-Acetyl-L-glutamate  (cytosol)
   Genes: 1590_._363_._peg_._2724

11. N2-Acetyl-L-ornithine:L-glutamate N-acetyltransferase, EC 2.3.1.35
   L-Glutamate + N-Acetylornithine ⇌ Ornithine + N-Acetyl-L-glutamate  (cytosol)
   Genes: 1590_._363_._peg_._2724

12. L-ornithine carboxy-lyase (putrescine-forming), EC 4.1.1.17
   Ornithine + H+ → CO2 + Putrescine  (cytosol)
   Genes: 1590_._363_._peg_._2318

13. L-Arginine:4-aminobutanoate amidinotransferase, EC 2.1.4.1
   L-Arginine + GABA ⇌ Ornithine + 4-Guanidinobutanoate  (cytosol)
   Genes: 1590_._363_._peg_._856

14. Carbamoyl-phosphate:L-ornithine carbamoyltransferase, EC 2.1.3.3
   Ornithine + Carbamoylphosphate → Phosphate + H+ + Citrulline  (cytosol)
   Genes: 1590_._363_._peg_._2721

15. ATP:N-acetyl-L-glutamate 5-phosphotransferase, EC 2.7.2.8
   ATP + N-Acetyl-L-glutamate ⇌ ADP + n-acetylglutamyl-phosphate  (cytosol)
   Genes: 1590_._363_._peg_._2723 or 1590_._363_._peg_._2723

16. N-acetyl-L-glutamate-5-semialdehyde:NADP+ 5-oxidoreductase (phosphrylating), EC 1.2.1.38
   NADPH + H+ + n-acetylglutamyl-phosphate → NADP + Phosphate + 2-Acetamido-5-oxopentanoate  (cytosol)
   Genes: 1590_._363_._peg_._2725

17. 4-Guanidinobutanamide amidohydrolase, EC 3.5.1.4
   H2O + 4-Guanidinobutanamide → NH3 + 4-Guanidinobutanoate  (cytosol)
   Genes: 1590_._363_._peg_._2059

18. carbamoyl-phosphate:N2-acetyl-L-ornithine carbamoyltransferase, EC 2.1.3.9
   Carbamoylphosphate + N-Acetylornithine → Phosphate + H+ + N-Acetyl-L-citrulline  (cytosol)
   Genes: 1590_._363_._peg_._558 or 1590_._363_._peg_._857

19. 4-Aminobutyraldehyde:NAD+ oxidoreductase, EC 1.2.1.3
   H2O + NADP + 4-Aminobutanal → NADPH + 2 H+ + GABA  (cytosol)
   Genes: 1590_._363_._peg_._101

20. 4-aminobutanal:NAD+ 1-oxidoreductase, EC 1.2.1.-, 1.2.1.19, 1.2.1.3
   H2O + NAD + 4-Aminobutanal → NADH + 2 H+ + GABA  (cytosol)
   Genes: 1590_._363_._peg_._101 or 1590_._363_._peg_._2689

21. rxn05126, EC 1.2.1.-
   H2O + NAD + gamma-glutamyl-gamma-butyraldehyde → NADH + 2 H+ + gamma-Glutamyl-GABA  (cytosol)
   Genes: 1590_._363_._peg_._2689

Genes: 1590_._363_._peg_._75, 1590_._363_._peg_._2724, 1590_._363_._peg_._1620, 1590_._363_._peg_._2318, 1590_._363_._peg_._1618, 1590_._363_._peg_._2689, 1590_._363_._peg_._2722, 1590_._363_._peg_._2059, 1590_._363_._peg_._2723, 1590_._363_._peg_._452, 1590_._363_._peg_._558, 1590_._363_._peg_._857, 1590_._363_._peg_._856, 1590_._363_._peg_._101, 1590_._363_._peg_._76, 1590_._363_._peg_._2725, 1590_._363_._peg_._2721

Subsystem: Arginine and proline metabolism